Reactions with no subsystem in Komagataella phaffii GS115 (part 128 of 129)
Subsystem of modelPP_Amylase (edkerk/pcSecYeastSpecies), a genome-scale metabolic model of Komagataella phaffii GS115. It holds 18092 reactions and 849 genes.

18048. r_PAS_chr4_0267_peptide_translation
   514 H2O + 257 ATP + 257 GTP + 5 L-Tyrosyl-tRNA(Tyr) + 4 L-Alanyl-tRNA(Ala) + 12 L-Arginyl-tRNA(Arg) + 5 L-Asparaginyl-tRNA(Asn) + 6 L-Glutaminyl-tRNA(Gln) + 8 Glycyl-tRNA(Gly) + 2 L-Histidyl-tRNA(His) + 9 L-Isoleucyl-tRNA(Ile) + 8 L-Leucyl-tRNA(Leu) + 15 L-Lysine-tRNA (Lys) + 3 L-Methionyl-tRNA (Met) + L-Phenylalanyl-tRNA(Phe) + 5 L-Prolyl-tRNA(Pro) + 18 L-Seryl-tRNA(Ser) + 3 L-Threonyl-tRNA(Thr) + 12 L-Valyl-tRNA(Val) + 5 L-Aspartyl-tRNA(Asp) + 7 L-Glutamyl-tRNA(Glu) -> 514 H+ + 514 Phosphate + 257 ADP + 257 GDP + 5 tRNA(Tyr) + 4 tRNA(Ala) + 12 tRNA(Arg) + 5 tRNA(Asn) + 6 tRNA(Gln) + 8 tRNA(Gly) + 2 tRNA(His) + 9 tRNA(Ile) + 8 tRNA(Leu) + 15 tRNA(Lys) + 3 tRNA(Met) + tRNA(Phe) + 5 tRNA(Pro) + 18 tRNA(Ser) + 3 tRNA(Thr) + 12 tRNA(Val) + 5 tRNA(Asp) + 7 tRNA (Glu) + PAS_chr4_0267_peptide  (cytoplasm)

18049. r_PAS_chr4_0278_peptide_translation
   2090 H2O + 1045 ATP + 1045 GTP + 14 L-Tyrosyl-tRNA(Tyr) + 58 L-Alanyl-tRNA(Ala) + 21 L-Arginyl-tRNA(Arg) + 14 L-Asparaginyl-tRNA(Asn) + 14 L-Glutaminyl-tRNA(Gln) + 20 Glycyl-tRNA(Gly) + 7 L-Histidyl-tRNA(His) + 21 L-Isoleucyl-tRNA(Ile) + 56 L-Leucyl-tRNA(Leu) + 73 L-Lysine-tRNA (Lys) + 8 L-Methionyl-tRNA (Met) + 9 L-Phenylalanyl-tRNA(Phe) + 10 L-Prolyl-tRNA(Pro) + 41 L-Seryl-tRNA(Ser) + 27 L-Threonyl-tRNA(Thr) + 2 L-Tryptophanyl-tRNA(Trp) + 34 L-Valyl-tRNA(Val) + 40 L-Aspartyl-tRNA(Asp) + 53 L-Glutamyl-tRNA(Glu) -> 2090 H+ + 2090 Phosphate + 1045 ADP + 1045 GDP + 14 tRNA(Tyr) + 58 tRNA(Ala) + 21 tRNA(Arg) + 14 tRNA(Asn) + 14 tRNA(Gln) + 20 tRNA(Gly) + 7 tRNA(His) + 21 tRNA(Ile) + 56 tRNA(Leu) + 73 tRNA(Lys) + 8 tRNA(Met) + 9 tRNA(Phe) + 10 tRNA(Pro) + 41 tRNA(Ser) + 27 tRNA(Thr) + 2 tRNA(Trp) + 34 tRNA(Val) + 40 tRNA(Asp) + 53 tRNA (Glu) + PAS_chr4_0278_peptide  (cytoplasm)

18050. r_PAS_chr4_0292_peptide_translation
   546 H2O + 273 ATP + 273 GTP + 4 L-Tyrosyl-tRNA(Tyr) + 13 L-Alanyl-tRNA(Ala) + 13 L-Arginyl-tRNA(Arg) + 3 L-Asparaginyl-tRNA(Asn) + 7 L-Glutaminyl-tRNA(Gln) + 9 Glycyl-tRNA(Gly) + 3 L-Histidyl-tRNA(His) + 7 L-Isoleucyl-tRNA(Ile) + 7 L-Leucyl-tRNA(Leu) + 19 L-Lysine-tRNA (Lys) + 2 L-Methionyl-tRNA (Met) + 8 L-Phenylalanyl-tRNA(Phe) + 4 L-Prolyl-tRNA(Pro) + 8 L-Seryl-tRNA(Ser) + 5 L-Threonyl-tRNA(Thr) + 10 L-Valyl-tRNA(Val) + 7 L-Aspartyl-tRNA(Asp) + 7 L-Glutamyl-tRNA(Glu) -> 546 H+ + 546 Phosphate + 273 ADP + 273 GDP + 4 tRNA(Tyr) + 13 tRNA(Ala) + 13 tRNA(Arg) + 3 tRNA(Asn) + 7 tRNA(Gln) + 9 tRNA(Gly) + 3 tRNA(His) + 7 tRNA(Ile) + 7 tRNA(Leu) + 19 tRNA(Lys) + 2 tRNA(Met) + 8 tRNA(Phe) + 4 tRNA(Pro) + 8 tRNA(Ser) + 5 tRNA(Thr) + 10 tRNA(Val) + 7 tRNA(Asp) + 7 tRNA (Glu) + PAS_chr4_0292_peptide  (cytoplasm)

18051. r_PAS_chr4_0299_peptide_translation
   498 H2O + 249 ATP + 249 GTP + 2 L-Tyrosyl-tRNA(Tyr) + 7 L-Alanyl-tRNA(Ala) + 5 L-Arginyl-tRNA(Arg) + 8 L-Asparaginyl-tRNA(Asn) + 5 L-Glutaminyl-tRNA(Gln) + Glycyl-tRNA(Gly) + L-Histidyl-tRNA(His) + 4 L-Isoleucyl-tRNA(Ile) + 12 L-Leucyl-tRNA(Leu) + 14 L-Lysine-tRNA (Lys) + 3 L-Methionyl-tRNA (Met) + 5 L-Phenylalanyl-tRNA(Phe) + 3 L-Prolyl-tRNA(Pro) + 7 L-Seryl-tRNA(Ser) + 11 L-Threonyl-tRNA(Thr) + 3 L-Tryptophanyl-tRNA(Trp) + 4 L-Valyl-tRNA(Val) + 14 L-Aspartyl-tRNA(Asp) + 15 L-Glutamyl-tRNA(Glu) -> 498 H+ + 498 Phosphate + 249 ADP + 249 GDP + 2 tRNA(Tyr) + 7 tRNA(Ala) + 5 tRNA(Arg) + 8 tRNA(Asn) + 5 tRNA(Gln) + tRNA(Gly) + tRNA(His) + 4 tRNA(Ile) + 12 tRNA(Leu) + 14 tRNA(Lys) + 3 tRNA(Met) + 5 tRNA(Phe) + 3 tRNA(Pro) + 7 tRNA(Ser) + 11 tRNA(Thr) + 3 tRNA(Trp) + 4 tRNA(Val) + 14 tRNA(Asp) + 15 tRNA (Glu) + PAS_chr4_0299_peptide  (cytoplasm)

18052. r_PAS_chr4_0348_peptide_translation
   586 H2O + 293 ATP + 293 GTP + L-Tyrosyl-tRNA(Tyr) + 10 L-Alanyl-tRNA(Ala) + 12 L-Arginyl-tRNA(Arg) + 8 L-Asparaginyl-tRNA(Asn) + 2 L-Cysteinyl-tRNA(Cys) + 3 L-Glutaminyl-tRNA(Gln) + 16 Glycyl-tRNA(Gly) + 2 L-Histidyl-tRNA(His) + 6 L-Isoleucyl-tRNA(Ile) + 13 L-Leucyl-tRNA(Leu) + 21 L-Lysine-tRNA (Lys) + 2 L-Methionyl-tRNA (Met) + 6 L-Phenylalanyl-tRNA(Phe) + 6 L-Prolyl-tRNA(Pro) + 11 L-Seryl-tRNA(Ser) + 2 L-Threonyl-tRNA(Thr) + 2 L-Tryptophanyl-tRNA(Trp) + 13 L-Valyl-tRNA(Val) + 5 L-Aspartyl-tRNA(Asp) + 5 L-Glutamyl-tRNA(Glu) -> 586 H+ + 586 Phosphate + 293 ADP + 293 GDP + tRNA(Tyr) + 10 tRNA(Ala) + 12 tRNA(Arg) + 8 tRNA(Asn) + 2 tRNA(Cys) + 3 tRNA(Gln) + 16 tRNA(Gly) + 2 tRNA(His) + 6 tRNA(Ile) + 13 tRNA(Leu) + 21 tRNA(Lys) + 2 tRNA(Met) + 6 tRNA(Phe) + 6 tRNA(Pro) + 11 tRNA(Ser) + 2 tRNA(Thr) + 2 tRNA(Trp) + 13 tRNA(Val) + 5 tRNA(Asp) + 5 tRNA (Glu) + PAS_chr4_0348_peptide  (cytoplasm)

18053. r_PAS_chr4_0374_peptide_translation
   242 H2O + 121 ATP + 121 GTP + L-Tyrosyl-tRNA(Tyr) + 6 L-Alanyl-tRNA(Ala) + 6 L-Arginyl-tRNA(Arg) + 8 L-Asparaginyl-tRNA(Asn) + 2 L-Glutaminyl-tRNA(Gln) + 2 Glycyl-tRNA(Gly) + 3 L-Histidyl-tRNA(His) + 2 L-Isoleucyl-tRNA(Ile) + 3 L-Leucyl-tRNA(Leu) + 11 L-Lysine-tRNA (Lys) + 2 L-Methionyl-tRNA (Met) + 3 L-Phenylalanyl-tRNA(Phe) + L-Prolyl-tRNA(Pro) + 4 L-Seryl-tRNA(Ser) + 2 L-Threonyl-tRNA(Thr) + 2 L-Valyl-tRNA(Val) + 2 L-Aspartyl-tRNA(Asp) -> 242 H+ + 242 Phosphate + 121 ADP + 121 GDP + tRNA(Tyr) + 6 tRNA(Ala) + 6 tRNA(Arg) + 8 tRNA(Asn) + 2 tRNA(Gln) + 2 tRNA(Gly) + 3 tRNA(His) + 2 tRNA(Ile) + 3 tRNA(Leu) + 11 tRNA(Lys) + 2 tRNA(Met) + 3 tRNA(Phe) + tRNA(Pro) + 4 tRNA(Ser) + 2 tRNA(Thr) + 2 tRNA(Val) + 2 tRNA(Asp) + PAS_chr4_0374_peptide  (cytoplasm)

18054. r_PAS_chr4_0394_peptide_translation
   2398 H2O + 1199 ATP + 1199 GTP + 13 L-Tyrosyl-tRNA(Tyr) + 37 L-Alanyl-tRNA(Ala) + 34 L-Arginyl-tRNA(Arg) + 50 L-Asparaginyl-tRNA(Asn) + 3 L-Cysteinyl-tRNA(Cys) + 39 L-Glutaminyl-tRNA(Gln) + 29 Glycyl-tRNA(Gly) + 15 L-Histidyl-tRNA(His) + 30 L-Isoleucyl-tRNA(Ile) + 53 L-Leucyl-tRNA(Leu) + 23 L-Lysine-tRNA (Lys) + 15 L-Methionyl-tRNA (Met) + 31 L-Phenylalanyl-tRNA(Phe) + 32 L-Prolyl-tRNA(Pro) + 59 L-Seryl-tRNA(Ser) + 49 L-Threonyl-tRNA(Thr) + 7 L-Tryptophanyl-tRNA(Trp) + 33 L-Valyl-tRNA(Val) + 21 L-Aspartyl-tRNA(Asp) + 26 L-Glutamyl-tRNA(Glu) -> 2398 H+ + 2398 Phosphate + 1199 ADP + 1199 GDP + 13 tRNA(Tyr) + 37 tRNA(Ala) + 34 tRNA(Arg) + 50 tRNA(Asn) + 3 tRNA(Cys) + 39 tRNA(Gln) + 29 tRNA(Gly) + 15 tRNA(His) + 30 tRNA(Ile) + 53 tRNA(Leu) + 23 tRNA(Lys) + 15 tRNA(Met) + 31 tRNA(Phe) + 32 tRNA(Pro) + 59 tRNA(Ser) + 49 tRNA(Thr) + 7 tRNA(Trp) + 33 tRNA(Val) + 21 tRNA(Asp) + 26 tRNA (Glu) + PAS_chr4_0394_peptide  (cytoplasm)

18055. r_PAS_chr4_0402_peptide_translation
   1034 H2O + 517 ATP + 517 GTP + 14 L-Tyrosyl-tRNA(Tyr) + 10 L-Alanyl-tRNA(Ala) + 11 L-Arginyl-tRNA(Arg) + 9 L-Asparaginyl-tRNA(Asn) + 6 L-Cysteinyl-tRNA(Cys) + 12 L-Glutaminyl-tRNA(Gln) + 15 Glycyl-tRNA(Gly) + 6 L-Histidyl-tRNA(His) + 21 L-Isoleucyl-tRNA(Ile) + 23 L-Leucyl-tRNA(Leu) + 12 L-Lysine-tRNA (Lys) + 11 L-Methionyl-tRNA (Met) + 15 L-Phenylalanyl-tRNA(Phe) + 13 L-Prolyl-tRNA(Pro) + 19 L-Seryl-tRNA(Ser) + 11 L-Threonyl-tRNA(Thr) + 2 L-Tryptophanyl-tRNA(Trp) + 11 L-Valyl-tRNA(Val) + 13 L-Aspartyl-tRNA(Asp) + 24 L-Glutamyl-tRNA(Glu) -> 1034 H+ + 1034 Phosphate + 517 ADP + 517 GDP + 14 tRNA(Tyr) + 10 tRNA(Ala) + 11 tRNA(Arg) + 9 tRNA(Asn) + 6 tRNA(Cys) + 12 tRNA(Gln) + 15 tRNA(Gly) + 6 tRNA(His) + 21 tRNA(Ile) + 23 tRNA(Leu) + 12 tRNA(Lys) + 11 tRNA(Met) + 15 tRNA(Phe) + 13 tRNA(Pro) + 19 tRNA(Ser) + 11 tRNA(Thr) + 2 tRNA(Trp) + 11 tRNA(Val) + 13 tRNA(Asp) + 24 tRNA (Glu) + PAS_chr4_0402_peptide  (cytoplasm)

18056. r_PAS_chr4_0412_peptide_translation
   430 H2O + 215 ATP + 215 GTP + 2 L-Tyrosyl-tRNA(Tyr) + 22 L-Alanyl-tRNA(Ala) + 3 L-Asparaginyl-tRNA(Asn) + 6 Glycyl-tRNA(Gly) + 5 L-Isoleucyl-tRNA(Ile) + 11 L-Leucyl-tRNA(Leu) + 8 L-Lysine-tRNA (Lys) + 3 L-Methionyl-tRNA (Met) + 5 L-Phenylalanyl-tRNA(Phe) + L-Prolyl-tRNA(Pro) + 11 L-Seryl-tRNA(Ser) + 4 L-Threonyl-tRNA(Thr) + 2 L-Valyl-tRNA(Val) + 12 L-Aspartyl-tRNA(Asp) + 12 L-Glutamyl-tRNA(Glu) -> 430 H+ + 430 Phosphate + 215 ADP + 215 GDP + 2 tRNA(Tyr) + 22 tRNA(Ala) + 3 tRNA(Asn) + 6 tRNA(Gly) + 5 tRNA(Ile) + 11 tRNA(Leu) + 8 tRNA(Lys) + 3 tRNA(Met) + 5 tRNA(Phe) + tRNA(Pro) + 11 tRNA(Ser) + 4 tRNA(Thr) + 2 tRNA(Val) + 12 tRNA(Asp) + 12 tRNA (Glu) + PAS_chr4_0412_peptide  (cytoplasm)

18057. r_PAS_chr4_0413_peptide_translation
   794 H2O + 397 ATP + 397 GTP + 3 L-Tyrosyl-tRNA(Tyr) + 27 L-Alanyl-tRNA(Ala) + 22 L-Arginyl-tRNA(Arg) + 10 L-Asparaginyl-tRNA(Asn) + L-Cysteinyl-tRNA(Cys) + 9 L-Glutaminyl-tRNA(Gln) + 9 Glycyl-tRNA(Gly) + 4 L-Histidyl-tRNA(His) + 6 L-Isoleucyl-tRNA(Ile) + 15 L-Leucyl-tRNA(Leu) + 21 L-Lysine-tRNA (Lys) + 2 L-Methionyl-tRNA (Met) + 6 L-Phenylalanyl-tRNA(Phe) + 9 L-Prolyl-tRNA(Pro) + 8 L-Seryl-tRNA(Ser) + 7 L-Threonyl-tRNA(Thr) + L-Tryptophanyl-tRNA(Trp) + 18 L-Valyl-tRNA(Val) + 5 L-Aspartyl-tRNA(Asp) + 15 L-Glutamyl-tRNA(Glu) -> 794 H+ + 794 Phosphate + 397 ADP + 397 GDP + 3 tRNA(Tyr) + 27 tRNA(Ala) + 22 tRNA(Arg) + 10 tRNA(Asn) + tRNA(Cys) + 9 tRNA(Gln) + 9 tRNA(Gly) + 4 tRNA(His) + 6 tRNA(Ile) + 15 tRNA(Leu) + 21 tRNA(Lys) + 2 tRNA(Met) + 6 tRNA(Phe) + 9 tRNA(Pro) + 8 tRNA(Ser) + 7 tRNA(Thr) + tRNA(Trp) + 18 tRNA(Val) + 5 tRNA(Asp) + 15 tRNA (Glu) + PAS_chr4_0413_peptide  (cytoplasm)

18058. r_PAS_chr4_0414_peptide_translation
   594 H2O + 297 ATP + 297 GTP + 5 L-Tyrosyl-tRNA(Tyr) + 12 L-Alanyl-tRNA(Ala) + 10 L-Arginyl-tRNA(Arg) + 3 L-Asparaginyl-tRNA(Asn) + 10 L-Glutaminyl-tRNA(Gln) + 12 Glycyl-tRNA(Gly) + 3 L-Histidyl-tRNA(His) + 10 L-Isoleucyl-tRNA(Ile) + 12 L-Leucyl-tRNA(Leu) + 18 L-Lysine-tRNA (Lys) + 2 L-Methionyl-tRNA (Met) + 6 L-Phenylalanyl-tRNA(Phe) + 4 L-Prolyl-tRNA(Pro) + 11 L-Seryl-tRNA(Ser) + 7 L-Threonyl-tRNA(Thr) + 12 L-Valyl-tRNA(Val) + 5 L-Aspartyl-tRNA(Asp) + 6 L-Glutamyl-tRNA(Glu) -> 594 H+ + 594 Phosphate + 297 ADP + 297 GDP + 5 tRNA(Tyr) + 12 tRNA(Ala) + 10 tRNA(Arg) + 3 tRNA(Asn) + 10 tRNA(Gln) + 12 tRNA(Gly) + 3 tRNA(His) + 10 tRNA(Ile) + 12 tRNA(Leu) + 18 tRNA(Lys) + 2 tRNA(Met) + 6 tRNA(Phe) + 4 tRNA(Pro) + 11 tRNA(Ser) + 7 tRNA(Thr) + 12 tRNA(Val) + 5 tRNA(Asp) + 6 tRNA (Glu) + PAS_chr4_0414_peptide  (cytoplasm)

18059. r_PAS_chr4_0423_peptide_translation
   2082 H2O + 1041 ATP + 1041 GTP + 12 L-Tyrosyl-tRNA(Tyr) + 34 L-Alanyl-tRNA(Ala) + 37 L-Arginyl-tRNA(Arg) + 22 L-Asparaginyl-tRNA(Asn) + 6 L-Cysteinyl-tRNA(Cys) + 21 L-Glutaminyl-tRNA(Gln) + 28 Glycyl-tRNA(Gly) + 13 L-Histidyl-tRNA(His) + 30 L-Isoleucyl-tRNA(Ile) + 45 L-Leucyl-tRNA(Leu) + 53 L-Lysine-tRNA (Lys) + 6 L-Methionyl-tRNA (Met) + 16 L-Phenylalanyl-tRNA(Phe) + 21 L-Prolyl-tRNA(Pro) + 25 L-Seryl-tRNA(Ser) + 31 L-Threonyl-tRNA(Thr) + 7 L-Tryptophanyl-tRNA(Trp) + 34 L-Valyl-tRNA(Val) + 34 L-Aspartyl-tRNA(Asp) + 45 L-Glutamyl-tRNA(Glu) -> 2082 H+ + 2082 Phosphate + 1041 ADP + 1041 GDP + 12 tRNA(Tyr) + 34 tRNA(Ala) + 37 tRNA(Arg) + 22 tRNA(Asn) + 6 tRNA(Cys) + 21 tRNA(Gln) + 28 tRNA(Gly) + 13 tRNA(His) + 30 tRNA(Ile) + 45 tRNA(Leu) + 53 tRNA(Lys) + 6 tRNA(Met) + 16 tRNA(Phe) + 21 tRNA(Pro) + 25 tRNA(Ser) + 31 tRNA(Thr) + 7 tRNA(Trp) + 34 tRNA(Val) + 34 tRNA(Asp) + 45 tRNA (Glu) + PAS_chr4_0423_peptide  (cytoplasm)

18060. r_PAS_chr4_0456_peptide_translation
   610 H2O + 305 ATP + 305 GTP + 7 L-Tyrosyl-tRNA(Tyr) + 11 L-Alanyl-tRNA(Ala) + 14 L-Arginyl-tRNA(Arg) + 6 L-Asparaginyl-tRNA(Asn) + 4 L-Glutaminyl-tRNA(Gln) + 8 Glycyl-tRNA(Gly) + 4 L-Histidyl-tRNA(His) + 11 L-Isoleucyl-tRNA(Ile) + 16 L-Leucyl-tRNA(Leu) + 13 L-Lysine-tRNA (Lys) + 3 L-Methionyl-tRNA (Met) + 3 L-Phenylalanyl-tRNA(Phe) + 9 L-Prolyl-tRNA(Pro) + 14 L-Seryl-tRNA(Ser) + 7 L-Threonyl-tRNA(Thr) + 2 L-Tryptophanyl-tRNA(Trp) + 10 L-Valyl-tRNA(Val) + 6 L-Aspartyl-tRNA(Asp) + 4 L-Glutamyl-tRNA(Glu) -> 610 H+ + 610 Phosphate + 305 ADP + 305 GDP + 7 tRNA(Tyr) + 11 tRNA(Ala) + 14 tRNA(Arg) + 6 tRNA(Asn) + 4 tRNA(Gln) + 8 tRNA(Gly) + 4 tRNA(His) + 11 tRNA(Ile) + 16 tRNA(Leu) + 13 tRNA(Lys) + 3 tRNA(Met) + 3 tRNA(Phe) + 9 tRNA(Pro) + 14 tRNA(Ser) + 7 tRNA(Thr) + 2 tRNA(Trp) + 10 tRNA(Val) + 6 tRNA(Asp) + 4 tRNA (Glu) + PAS_chr4_0456_peptide  (cytoplasm)

18061. r_PAS_chr4_0464_peptide_translation
   3318 H2O + 1659 ATP + 1659 GTP + 12 L-Tyrosyl-tRNA(Tyr) + 52 L-Alanyl-tRNA(Ala) + 44 L-Arginyl-tRNA(Arg) + 39 L-Asparaginyl-tRNA(Asn) + 8 L-Cysteinyl-tRNA(Cys) + 41 L-Glutaminyl-tRNA(Gln) + 36 Glycyl-tRNA(Gly) + 12 L-Histidyl-tRNA(His) + 37 L-Isoleucyl-tRNA(Ile) + 71 L-Leucyl-tRNA(Leu) + 106 L-Lysine-tRNA (Lys) + 22 L-Methionyl-tRNA (Met) + 26 L-Phenylalanyl-tRNA(Phe) + 24 L-Prolyl-tRNA(Pro) + 47 L-Seryl-tRNA(Ser) + 37 L-Threonyl-tRNA(Thr) + 10 L-Tryptophanyl-tRNA(Trp) + 52 L-Valyl-tRNA(Val) + 67 L-Aspartyl-tRNA(Asp) + 86 L-Glutamyl-tRNA(Glu) -> 3318 H+ + 3318 Phosphate + 1659 ADP + 1659 GDP + 12 tRNA(Tyr) + 52 tRNA(Ala) + 44 tRNA(Arg) + 39 tRNA(Asn) + 8 tRNA(Cys) + 41 tRNA(Gln) + 36 tRNA(Gly) + 12 tRNA(His) + 37 tRNA(Ile) + 71 tRNA(Leu) + 106 tRNA(Lys) + 22 tRNA(Met) + 26 tRNA(Phe) + 24 tRNA(Pro) + 47 tRNA(Ser) + 37 tRNA(Thr) + 10 tRNA(Trp) + 52 tRNA(Val) + 67 tRNA(Asp) + 86 tRNA (Glu) + PAS_chr4_0464_peptide  (cytoplasm)

18062. r_PAS_chr4_0506_peptide_translation
   1014 H2O + 507 ATP + 507 GTP + 13 L-Tyrosyl-tRNA(Tyr) + 20 L-Alanyl-tRNA(Ala) + 9 L-Arginyl-tRNA(Arg) + 18 L-Asparaginyl-tRNA(Asn) + 3 L-Cysteinyl-tRNA(Cys) + 10 L-Glutaminyl-tRNA(Gln) + 18 Glycyl-tRNA(Gly) + 5 L-Histidyl-tRNA(His) + 17 L-Isoleucyl-tRNA(Ile) + 23 L-Leucyl-tRNA(Leu) + 16 L-Lysine-tRNA (Lys) + 7 L-Methionyl-tRNA (Met) + 5 L-Phenylalanyl-tRNA(Phe) + 5 L-Prolyl-tRNA(Pro) + 21 L-Seryl-tRNA(Ser) + 15 L-Threonyl-tRNA(Thr) + 2 L-Tryptophanyl-tRNA(Trp) + 13 L-Valyl-tRNA(Val) + 15 L-Aspartyl-tRNA(Asp) + 18 L-Glutamyl-tRNA(Glu) -> 1014 H+ + 1014 Phosphate + 507 ADP + 507 GDP + 13 tRNA(Tyr) + 20 tRNA(Ala) + 9 tRNA(Arg) + 18 tRNA(Asn) + 3 tRNA(Cys) + 10 tRNA(Gln) + 18 tRNA(Gly) + 5 tRNA(His) + 17 tRNA(Ile) + 23 tRNA(Leu) + 16 tRNA(Lys) + 7 tRNA(Met) + 5 tRNA(Phe) + 5 tRNA(Pro) + 21 tRNA(Ser) + 15 tRNA(Thr) + 2 tRNA(Trp) + 13 tRNA(Val) + 15 tRNA(Asp) + 18 tRNA (Glu) + PAS_chr4_0506_peptide  (cytoplasm)

18063. r_PAS_chr4_0512_peptide_translation
   3286 H2O + 1643 ATP + 1643 GTP + 25 L-Tyrosyl-tRNA(Tyr) + 31 L-Alanyl-tRNA(Ala) + 49 L-Arginyl-tRNA(Arg) + 37 L-Asparaginyl-tRNA(Asn) + 2 L-Cysteinyl-tRNA(Cys) + 43 L-Glutaminyl-tRNA(Gln) + 38 Glycyl-tRNA(Gly) + 17 L-Histidyl-tRNA(His) + 40 L-Isoleucyl-tRNA(Ile) + 79 L-Leucyl-tRNA(Leu) + 84 L-Lysine-tRNA (Lys) + 16 L-Methionyl-tRNA (Met) + 28 L-Phenylalanyl-tRNA(Phe) + 27 L-Prolyl-tRNA(Pro) + 60 L-Seryl-tRNA(Ser) + 52 L-Threonyl-tRNA(Thr) + 2 L-Tryptophanyl-tRNA(Trp) + 49 L-Valyl-tRNA(Val) + 56 L-Aspartyl-tRNA(Asp) + 86 L-Glutamyl-tRNA(Glu) -> 3286 H+ + 3286 Phosphate + 1643 ADP + 1643 GDP + 25 tRNA(Tyr) + 31 tRNA(Ala) + 49 tRNA(Arg) + 37 tRNA(Asn) + 2 tRNA(Cys) + 43 tRNA(Gln) + 38 tRNA(Gly) + 17 tRNA(His) + 40 tRNA(Ile) + 79 tRNA(Leu) + 84 tRNA(Lys) + 16 tRNA(Met) + 28 tRNA(Phe) + 27 tRNA(Pro) + 60 tRNA(Ser) + 52 tRNA(Thr) + 2 tRNA(Trp) + 49 tRNA(Val) + 56 tRNA(Asp) + 86 tRNA (Glu) + PAS_chr4_0512_peptide  (cytoplasm)

18064. r_PAS_chr4_0524_peptide_translation
   1030 H2O + 515 ATP + 515 GTP + 4 L-Tyrosyl-tRNA(Tyr) + 15 L-Alanyl-tRNA(Ala) + 14 L-Arginyl-tRNA(Arg) + 12 L-Asparaginyl-tRNA(Asn) + L-Cysteinyl-tRNA(Cys) + 13 L-Glutaminyl-tRNA(Gln) + 16 Glycyl-tRNA(Gly) + 5 L-Histidyl-tRNA(His) + 13 L-Isoleucyl-tRNA(Ile) + 24 L-Leucyl-tRNA(Leu) + 33 L-Lysine-tRNA (Lys) + 4 L-Methionyl-tRNA (Met) + 10 L-Phenylalanyl-tRNA(Phe) + 4 L-Prolyl-tRNA(Pro) + 15 L-Seryl-tRNA(Ser) + 15 L-Threonyl-tRNA(Thr) + 2 L-Tryptophanyl-tRNA(Trp) + 28 L-Valyl-tRNA(Val) + 12 L-Aspartyl-tRNA(Asp) + 17 L-Glutamyl-tRNA(Glu) -> 1030 H+ + 1030 Phosphate + 515 ADP + 515 GDP + 4 tRNA(Tyr) + 15 tRNA(Ala) + 14 tRNA(Arg) + 12 tRNA(Asn) + tRNA(Cys) + 13 tRNA(Gln) + 16 tRNA(Gly) + 5 tRNA(His) + 13 tRNA(Ile) + 24 tRNA(Leu) + 33 tRNA(Lys) + 4 tRNA(Met) + 10 tRNA(Phe) + 4 tRNA(Pro) + 15 tRNA(Ser) + 15 tRNA(Thr) + 2 tRNA(Trp) + 28 tRNA(Val) + 12 tRNA(Asp) + 17 tRNA (Glu) + PAS_chr4_0524_peptide  (cytoplasm)

18065. r_PAS_chr4_0528_peptide_translation
   718 H2O + 359 ATP + 359 GTP + 5 L-Tyrosyl-tRNA(Tyr) + 8 L-Alanyl-tRNA(Ala) + 6 L-Arginyl-tRNA(Arg) + 8 L-Asparaginyl-tRNA(Asn) + 2 L-Cysteinyl-tRNA(Cys) + 9 L-Glutaminyl-tRNA(Gln) + 7 Glycyl-tRNA(Gly) + 3 L-Histidyl-tRNA(His) + 15 L-Isoleucyl-tRNA(Ile) + 17 L-Leucyl-tRNA(Leu) + 7 L-Lysine-tRNA (Lys) + 3 L-Methionyl-tRNA (Met) + 11 L-Phenylalanyl-tRNA(Phe) + 12 L-Prolyl-tRNA(Pro) + 24 L-Seryl-tRNA(Ser) + 13 L-Threonyl-tRNA(Thr) + 4 L-Tryptophanyl-tRNA(Trp) + 9 L-Valyl-tRNA(Val) + 10 L-Aspartyl-tRNA(Asp) + 6 L-Glutamyl-tRNA(Glu) -> 718 H+ + 718 Phosphate + 359 ADP + 359 GDP + 5 tRNA(Tyr) + 8 tRNA(Ala) + 6 tRNA(Arg) + 8 tRNA(Asn) + 2 tRNA(Cys) + 9 tRNA(Gln) + 7 tRNA(Gly) + 3 tRNA(His) + 15 tRNA(Ile) + 17 tRNA(Leu) + 7 tRNA(Lys) + 3 tRNA(Met) + 11 tRNA(Phe) + 12 tRNA(Pro) + 24 tRNA(Ser) + 13 tRNA(Thr) + 4 tRNA(Trp) + 9 tRNA(Val) + 10 tRNA(Asp) + 6 tRNA (Glu) + PAS_chr4_0528_peptide  (cytoplasm)

18066. r_PAS_chr4_0547_peptide_translation
   722 H2O + 361 ATP + 361 GTP + 4 L-Tyrosyl-tRNA(Tyr) + 7 L-Alanyl-tRNA(Ala) + 9 L-Arginyl-tRNA(Arg) + 13 L-Asparaginyl-tRNA(Asn) + 8 L-Glutaminyl-tRNA(Gln) + 8 Glycyl-tRNA(Gly) + 2 L-Histidyl-tRNA(His) + 5 L-Isoleucyl-tRNA(Ile) + 21 L-Leucyl-tRNA(Leu) + 18 L-Lysine-tRNA (Lys) + 3 L-Methionyl-tRNA (Met) + 4 L-Phenylalanyl-tRNA(Phe) + 2 L-Prolyl-tRNA(Pro) + 25 L-Seryl-tRNA(Ser) + 7 L-Threonyl-tRNA(Thr) + 6 L-Valyl-tRNA(Val) + 15 L-Aspartyl-tRNA(Asp) + 23 L-Glutamyl-tRNA(Glu) -> 722 H+ + 722 Phosphate + 361 ADP + 361 GDP + 4 tRNA(Tyr) + 7 tRNA(Ala) + 9 tRNA(Arg) + 13 tRNA(Asn) + 8 tRNA(Gln) + 8 tRNA(Gly) + 2 tRNA(His) + 5 tRNA(Ile) + 21 tRNA(Leu) + 18 tRNA(Lys) + 3 tRNA(Met) + 4 tRNA(Phe) + 2 tRNA(Pro) + 25 tRNA(Ser) + 7 tRNA(Thr) + 6 tRNA(Val) + 15 tRNA(Asp) + 23 tRNA (Glu) + PAS_chr4_0547_peptide  (cytoplasm)

18067. r_PAS_chr4_0661_peptide_translation
   1202 H2O + 601 ATP + 601 GTP + 10 L-Tyrosyl-tRNA(Tyr) + 17 L-Alanyl-tRNA(Ala) + 22 L-Arginyl-tRNA(Arg) + 14 L-Asparaginyl-tRNA(Asn) + 5 L-Cysteinyl-tRNA(Cys) + 13 L-Glutaminyl-tRNA(Gln) + 13 Glycyl-tRNA(Gly) + 4 L-Histidyl-tRNA(His) + 15 L-Isoleucyl-tRNA(Ile) + 23 L-Leucyl-tRNA(Leu) + 30 L-Lysine-tRNA (Lys) + 6 L-Methionyl-tRNA (Met) + 3 L-Phenylalanyl-tRNA(Phe) + 4 L-Prolyl-tRNA(Pro) + 16 L-Seryl-tRNA(Ser) + 10 L-Threonyl-tRNA(Thr) + 5 L-Tryptophanyl-tRNA(Trp) + 24 L-Valyl-tRNA(Val) + 32 L-Aspartyl-tRNA(Asp) + 34 L-Glutamyl-tRNA(Glu) -> 1202 H+ + 1202 Phosphate + 601 ADP + 601 GDP + 10 tRNA(Tyr) + 17 tRNA(Ala) + 22 tRNA(Arg) + 14 tRNA(Asn) + 5 tRNA(Cys) + 13 tRNA(Gln) + 13 tRNA(Gly) + 4 tRNA(His) + 15 tRNA(Ile) + 23 tRNA(Leu) + 30 tRNA(Lys) + 6 tRNA(Met) + 3 tRNA(Phe) + 4 tRNA(Pro) + 16 tRNA(Ser) + 10 tRNA(Thr) + 5 tRNA(Trp) + 24 tRNA(Val) + 32 tRNA(Asp) + 34 tRNA (Glu) + PAS_chr4_0661_peptide  (cytoplasm)

18068. r_PAS_chr4_0667_peptide_translation
   3462 H2O + 1731 ATP + 1731 GTP + 14 L-Tyrosyl-tRNA(Tyr) + 56 L-Alanyl-tRNA(Ala) + 56 L-Arginyl-tRNA(Arg) + 38 L-Asparaginyl-tRNA(Asn) + 33 L-Glutaminyl-tRNA(Gln) + 36 Glycyl-tRNA(Gly) + 13 L-Histidyl-tRNA(His) + 32 L-Isoleucyl-tRNA(Ile) + 61 L-Leucyl-tRNA(Leu) + 98 L-Lysine-tRNA (Lys) + 20 L-Methionyl-tRNA (Met) + 18 L-Phenylalanyl-tRNA(Phe) + 25 L-Prolyl-tRNA(Pro) + 69 L-Seryl-tRNA(Ser) + 44 L-Threonyl-tRNA(Thr) + 7 L-Tryptophanyl-tRNA(Trp) + 44 L-Valyl-tRNA(Val) + 84 L-Aspartyl-tRNA(Asp) + 117 L-Glutamyl-tRNA(Glu) -> 3462 H+ + 3462 Phosphate + 1731 ADP + 1731 GDP + 14 tRNA(Tyr) + 56 tRNA(Ala) + 56 tRNA(Arg) + 38 tRNA(Asn) + 33 tRNA(Gln) + 36 tRNA(Gly) + 13 tRNA(His) + 32 tRNA(Ile) + 61 tRNA(Leu) + 98 tRNA(Lys) + 20 tRNA(Met) + 18 tRNA(Phe) + 25 tRNA(Pro) + 69 tRNA(Ser) + 44 tRNA(Thr) + 7 tRNA(Trp) + 44 tRNA(Val) + 84 tRNA(Asp) + 117 tRNA (Glu) + PAS_chr4_0667_peptide  (cytoplasm)

18069. r_PAS_chr4_0668_peptide_translation
   1130 H2O + 565 ATP + 565 GTP + 11 L-Tyrosyl-tRNA(Tyr) + 25 L-Alanyl-tRNA(Ala) + 11 L-Arginyl-tRNA(Arg) + 13 L-Asparaginyl-tRNA(Asn) + 5 L-Cysteinyl-tRNA(Cys) + 10 L-Glutaminyl-tRNA(Gln) + 25 Glycyl-tRNA(Gly) + 8 L-Histidyl-tRNA(His) + 15 L-Isoleucyl-tRNA(Ile) + 18 L-Leucyl-tRNA(Leu) + 15 L-Lysine-tRNA (Lys) + 8 L-Methionyl-tRNA (Met) + 15 L-Phenylalanyl-tRNA(Phe) + 8 L-Prolyl-tRNA(Pro) + 21 L-Seryl-tRNA(Ser) + 18 L-Threonyl-tRNA(Thr) + 6 L-Tryptophanyl-tRNA(Trp) + 17 L-Valyl-tRNA(Val) + 20 L-Aspartyl-tRNA(Asp) + 13 L-Glutamyl-tRNA(Glu) -> 1130 H+ + 1130 Phosphate + 565 ADP + 565 GDP + 11 tRNA(Tyr) + 25 tRNA(Ala) + 11 tRNA(Arg) + 13 tRNA(Asn) + 5 tRNA(Cys) + 10 tRNA(Gln) + 25 tRNA(Gly) + 8 tRNA(His) + 15 tRNA(Ile) + 18 tRNA(Leu) + 15 tRNA(Lys) + 8 tRNA(Met) + 15 tRNA(Phe) + 8 tRNA(Pro) + 21 tRNA(Ser) + 18 tRNA(Thr) + 6 tRNA(Trp) + 17 tRNA(Val) + 20 tRNA(Asp) + 13 tRNA (Glu) + PAS_chr4_0668_peptide  (cytoplasm)

18070. r_PAS_chr4_0669_peptide_translation
   702 H2O + 351 ATP + 351 GTP + 5 L-Tyrosyl-tRNA(Tyr) + 10 L-Alanyl-tRNA(Ala) + 17 L-Arginyl-tRNA(Arg) + 8 L-Asparaginyl-tRNA(Asn) + L-Cysteinyl-tRNA(Cys) + 6 L-Glutaminyl-tRNA(Gln) + 15 Glycyl-tRNA(Gly) + 4 L-Histidyl-tRNA(His) + 12 L-Isoleucyl-tRNA(Ile) + 11 L-Leucyl-tRNA(Leu) + 17 L-Lysine-tRNA (Lys) + 5 L-Methionyl-tRNA (Met) + 7 L-Phenylalanyl-tRNA(Phe) + 4 L-Prolyl-tRNA(Pro) + 9 L-Seryl-tRNA(Ser) + 9 L-Threonyl-tRNA(Thr) + L-Tryptophanyl-tRNA(Trp) + 13 L-Valyl-tRNA(Val) + 8 L-Aspartyl-tRNA(Asp) + 13 L-Glutamyl-tRNA(Glu) -> 702 H+ + 702 Phosphate + 351 ADP + 351 GDP + 5 tRNA(Tyr) + 10 tRNA(Ala) + 17 tRNA(Arg) + 8 tRNA(Asn) + tRNA(Cys) + 6 tRNA(Gln) + 15 tRNA(Gly) + 4 tRNA(His) + 12 tRNA(Ile) + 11 tRNA(Leu) + 17 tRNA(Lys) + 5 tRNA(Met) + 7 tRNA(Phe) + 4 tRNA(Pro) + 9 tRNA(Ser) + 9 tRNA(Thr) + tRNA(Trp) + 13 tRNA(Val) + 8 tRNA(Asp) + 13 tRNA (Glu) + PAS_chr4_0669_peptide  (cytoplasm)

18071. r_PAS_chr4_0701_peptide_translation
   1874 H2O + 937 ATP + 937 GTP + 16 L-Tyrosyl-tRNA(Tyr) + 33 L-Alanyl-tRNA(Ala) + 25 L-Arginyl-tRNA(Arg) + 15 L-Asparaginyl-tRNA(Asn) + 2 L-Cysteinyl-tRNA(Cys) + 22 L-Glutaminyl-tRNA(Gln) + 20 Glycyl-tRNA(Gly) + 11 L-Histidyl-tRNA(His) + 22 L-Isoleucyl-tRNA(Ile) + 39 L-Leucyl-tRNA(Leu) + 38 L-Lysine-tRNA (Lys) + 8 L-Methionyl-tRNA (Met) + 29 L-Phenylalanyl-tRNA(Phe) + 22 L-Prolyl-tRNA(Pro) + 25 L-Seryl-tRNA(Ser) + 27 L-Threonyl-tRNA(Thr) + 5 L-Tryptophanyl-tRNA(Trp) + 28 L-Valyl-tRNA(Val) + 35 L-Aspartyl-tRNA(Asp) + 46 L-Glutamyl-tRNA(Glu) -> 1874 H+ + 1874 Phosphate + 937 ADP + 937 GDP + 16 tRNA(Tyr) + 33 tRNA(Ala) + 25 tRNA(Arg) + 15 tRNA(Asn) + 2 tRNA(Cys) + 22 tRNA(Gln) + 20 tRNA(Gly) + 11 tRNA(His) + 22 tRNA(Ile) + 39 tRNA(Leu) + 38 tRNA(Lys) + 8 tRNA(Met) + 29 tRNA(Phe) + 22 tRNA(Pro) + 25 tRNA(Ser) + 27 tRNA(Thr) + 5 tRNA(Trp) + 28 tRNA(Val) + 35 tRNA(Asp) + 46 tRNA (Glu) + PAS_chr4_0701_peptide  (cytoplasm)

18072. r_PAS_chr4_0716_peptide_translation
   2338 H2O + 1169 ATP + 1169 GTP + 21 L-Tyrosyl-tRNA(Tyr) + 35 L-Alanyl-tRNA(Ala) + 27 L-Arginyl-tRNA(Arg) + 26 L-Asparaginyl-tRNA(Asn) + 3 L-Cysteinyl-tRNA(Cys) + 26 L-Glutaminyl-tRNA(Gln) + 28 Glycyl-tRNA(Gly) + 4 L-Histidyl-tRNA(His) + 27 L-Isoleucyl-tRNA(Ile) + 56 L-Leucyl-tRNA(Leu) + 67 L-Lysine-tRNA (Lys) + 8 L-Methionyl-tRNA (Met) + 24 L-Phenylalanyl-tRNA(Phe) + 24 L-Prolyl-tRNA(Pro) + 38 L-Seryl-tRNA(Ser) + 28 L-Threonyl-tRNA(Thr) + 4 L-Tryptophanyl-tRNA(Trp) + 35 L-Valyl-tRNA(Val) + 41 L-Aspartyl-tRNA(Asp) + 62 L-Glutamyl-tRNA(Glu) -> 2338 H+ + 2338 Phosphate + 1169 ADP + 1169 GDP + 21 tRNA(Tyr) + 35 tRNA(Ala) + 27 tRNA(Arg) + 26 tRNA(Asn) + 3 tRNA(Cys) + 26 tRNA(Gln) + 28 tRNA(Gly) + 4 tRNA(His) + 27 tRNA(Ile) + 56 tRNA(Leu) + 67 tRNA(Lys) + 8 tRNA(Met) + 24 tRNA(Phe) + 24 tRNA(Pro) + 38 tRNA(Ser) + 28 tRNA(Thr) + 4 tRNA(Trp) + 35 tRNA(Val) + 41 tRNA(Asp) + 62 tRNA (Glu) + PAS_chr4_0716_peptide  (cytoplasm)

18073. r_PAS_chr4_0717_peptide_translation
   3246 H2O + 1623 ATP + 1623 GTP + 18 L-Tyrosyl-tRNA(Tyr) + 62 L-Alanyl-tRNA(Ala) + 42 L-Arginyl-tRNA(Arg) + 29 L-Asparaginyl-tRNA(Asn) + 38 L-Glutaminyl-tRNA(Gln) + 43 Glycyl-tRNA(Gly) + 14 L-Histidyl-tRNA(His) + 32 L-Isoleucyl-tRNA(Ile) + 65 L-Leucyl-tRNA(Leu) + 78 L-Lysine-tRNA (Lys) + 14 L-Methionyl-tRNA (Met) + 40 L-Phenylalanyl-tRNA(Phe) + 31 L-Prolyl-tRNA(Pro) + 66 L-Seryl-tRNA(Ser) + 53 L-Threonyl-tRNA(Thr) + 3 L-Tryptophanyl-tRNA(Trp) + 44 L-Valyl-tRNA(Val) + 65 L-Aspartyl-tRNA(Asp) + 74 L-Glutamyl-tRNA(Glu) -> 3246 H+ + 3246 Phosphate + 1623 ADP + 1623 GDP + 18 tRNA(Tyr) + 62 tRNA(Ala) + 42 tRNA(Arg) + 29 tRNA(Asn) + 38 tRNA(Gln) + 43 tRNA(Gly) + 14 tRNA(His) + 32 tRNA(Ile) + 65 tRNA(Leu) + 78 tRNA(Lys) + 14 tRNA(Met) + 40 tRNA(Phe) + 31 tRNA(Pro) + 66 tRNA(Ser) + 53 tRNA(Thr) + 3 tRNA(Trp) + 44 tRNA(Val) + 65 tRNA(Asp) + 74 tRNA (Glu) + PAS_chr4_0717_peptide  (cytoplasm)

18074. r_PAS_chr4_0728_peptide_translation
   3038 H2O + 1519 ATP + 1519 GTP + 13 L-Tyrosyl-tRNA(Tyr) + 48 L-Alanyl-tRNA(Ala) + 46 L-Arginyl-tRNA(Arg) + 21 L-Asparaginyl-tRNA(Asn) + 2 L-Cysteinyl-tRNA(Cys) + 38 L-Glutaminyl-tRNA(Gln) + 49 Glycyl-tRNA(Gly) + 18 L-Histidyl-tRNA(His) + 38 L-Isoleucyl-tRNA(Ile) + 79 L-Leucyl-tRNA(Leu) + 74 L-Lysine-tRNA (Lys) + 13 L-Methionyl-tRNA (Met) + 23 L-Phenylalanyl-tRNA(Phe) + 34 L-Prolyl-tRNA(Pro) + 49 L-Seryl-tRNA(Ser) + 39 L-Threonyl-tRNA(Thr) + 5 L-Tryptophanyl-tRNA(Trp) + 53 L-Valyl-tRNA(Val) + 51 L-Aspartyl-tRNA(Asp) + 66 L-Glutamyl-tRNA(Glu) -> 3038 H+ + 3038 Phosphate + 1519 ADP + 1519 GDP + 13 tRNA(Tyr) + 48 tRNA(Ala) + 46 tRNA(Arg) + 21 tRNA(Asn) + 2 tRNA(Cys) + 38 tRNA(Gln) + 49 tRNA(Gly) + 18 tRNA(His) + 38 tRNA(Ile) + 79 tRNA(Leu) + 74 tRNA(Lys) + 13 tRNA(Met) + 23 tRNA(Phe) + 34 tRNA(Pro) + 49 tRNA(Ser) + 39 tRNA(Thr) + 5 tRNA(Trp) + 53 tRNA(Val) + 51 tRNA(Asp) + 66 tRNA (Glu) + PAS_chr4_0728_peptide  (cytoplasm)

18075. r_PAS_chr4_0742_peptide_translation
   2586 H2O + 1293 ATP + 1293 GTP + 16 L-Tyrosyl-tRNA(Tyr) + 40 L-Alanyl-tRNA(Ala) + 36 L-Arginyl-tRNA(Arg) + 31 L-Asparaginyl-tRNA(Asn) + 6 L-Cysteinyl-tRNA(Cys) + 23 L-Glutaminyl-tRNA(Gln) + 23 Glycyl-tRNA(Gly) + 14 L-Histidyl-tRNA(His) + 45 L-Isoleucyl-tRNA(Ile) + 80 L-Leucyl-tRNA(Leu) + 60 L-Lysine-tRNA (Lys) + 14 L-Methionyl-tRNA (Met) + 30 L-Phenylalanyl-tRNA(Phe) + 16 L-Prolyl-tRNA(Pro) + 49 L-Seryl-tRNA(Ser) + 21 L-Threonyl-tRNA(Thr) + 6 L-Tryptophanyl-tRNA(Trp) + 39 L-Valyl-tRNA(Val) + 36 L-Aspartyl-tRNA(Asp) + 61 L-Glutamyl-tRNA(Glu) -> 2586 H+ + 2586 Phosphate + 1293 ADP + 1293 GDP + 16 tRNA(Tyr) + 40 tRNA(Ala) + 36 tRNA(Arg) + 31 tRNA(Asn) + 6 tRNA(Cys) + 23 tRNA(Gln) + 23 tRNA(Gly) + 14 tRNA(His) + 45 tRNA(Ile) + 80 tRNA(Leu) + 60 tRNA(Lys) + 14 tRNA(Met) + 30 tRNA(Phe) + 16 tRNA(Pro) + 49 tRNA(Ser) + 21 tRNA(Thr) + 6 tRNA(Trp) + 39 tRNA(Val) + 36 tRNA(Asp) + 61 tRNA (Glu) + PAS_chr4_0742_peptide  (cytoplasm)

18076. r_PAS_chr4_0750_peptide_translation
   770 H2O + 385 ATP + 385 GTP + 6 L-Alanyl-tRNA(Ala) + 12 L-Arginyl-tRNA(Arg) + 10 L-Asparaginyl-tRNA(Asn) + L-Cysteinyl-tRNA(Cys) + 14 L-Glutaminyl-tRNA(Gln) + 6 Glycyl-tRNA(Gly) + 2 L-Histidyl-tRNA(His) + 6 L-Isoleucyl-tRNA(Ile) + 18 L-Leucyl-tRNA(Leu) + 29 L-Lysine-tRNA (Lys) + 3 L-Methionyl-tRNA (Met) + 6 L-Phenylalanyl-tRNA(Phe) + 9 L-Prolyl-tRNA(Pro) + 10 L-Seryl-tRNA(Ser) + 7 L-Threonyl-tRNA(Thr) + L-Tryptophanyl-tRNA(Trp) + 11 L-Valyl-tRNA(Val) + 16 L-Aspartyl-tRNA(Asp) + 25 L-Glutamyl-tRNA(Glu) -> 770 H+ + 770 Phosphate + 385 ADP + 385 GDP + 6 tRNA(Ala) + 12 tRNA(Arg) + 10 tRNA(Asn) + tRNA(Cys) + 14 tRNA(Gln) + 6 tRNA(Gly) + 2 tRNA(His) + 6 tRNA(Ile) + 18 tRNA(Leu) + 29 tRNA(Lys) + 3 tRNA(Met) + 6 tRNA(Phe) + 9 tRNA(Pro) + 10 tRNA(Ser) + 7 tRNA(Thr) + tRNA(Trp) + 11 tRNA(Val) + 16 tRNA(Asp) + 25 tRNA (Glu) + PAS_chr4_0750_peptide  (cytoplasm)

18077. r_PAS_chr4_0761_peptide_translation
   7166 H2O + 3583 ATP + 3583 GTP + 60 L-Tyrosyl-tRNA(Tyr) + 72 L-Alanyl-tRNA(Ala) + 59 L-Arginyl-tRNA(Arg) + 110 L-Asparaginyl-tRNA(Asn) + 16 L-Cysteinyl-tRNA(Cys) + 85 L-Glutaminyl-tRNA(Gln) + 51 Glycyl-tRNA(Gly) + 29 L-Histidyl-tRNA(His) + 137 L-Isoleucyl-tRNA(Ile) + 263 L-Leucyl-tRNA(Leu) + 116 L-Lysine-tRNA (Lys) + 16 L-Methionyl-tRNA (Met) + 96 L-Phenylalanyl-tRNA(Phe) + 46 L-Prolyl-tRNA(Pro) + 202 L-Seryl-tRNA(Ser) + 99 L-Threonyl-tRNA(Thr) + 11 L-Tryptophanyl-tRNA(Trp) + 124 L-Valyl-tRNA(Val) + 104 L-Aspartyl-tRNA(Asp) + 95 L-Glutamyl-tRNA(Glu) -> 7166 H+ + 7166 Phosphate + 3583 ADP + 3583 GDP + 60 tRNA(Tyr) + 72 tRNA(Ala) + 59 tRNA(Arg) + 110 tRNA(Asn) + 16 tRNA(Cys) + 85 tRNA(Gln) + 51 tRNA(Gly) + 29 tRNA(His) + 137 tRNA(Ile) + 263 tRNA(Leu) + 116 tRNA(Lys) + 16 tRNA(Met) + 96 tRNA(Phe) + 46 tRNA(Pro) + 202 tRNA(Ser) + 99 tRNA(Thr) + 11 tRNA(Trp) + 124 tRNA(Val) + 104 tRNA(Asp) + 95 tRNA (Glu) + PAS_chr4_0761_peptide  (cytoplasm)

18078. r_PAS_chr4_0776_peptide_translation
   978 H2O + 489 ATP + 489 GTP + 13 L-Tyrosyl-tRNA(Tyr) + 18 L-Alanyl-tRNA(Ala) + 11 L-Arginyl-tRNA(Arg) + 13 L-Asparaginyl-tRNA(Asn) + L-Cysteinyl-tRNA(Cys) + 6 L-Glutaminyl-tRNA(Gln) + 22 Glycyl-tRNA(Gly) + 7 L-Histidyl-tRNA(His) + 14 L-Isoleucyl-tRNA(Ile) + 19 L-Leucyl-tRNA(Leu) + 16 L-Lysine-tRNA (Lys) + 4 L-Methionyl-tRNA (Met) + 13 L-Phenylalanyl-tRNA(Phe) + 8 L-Prolyl-tRNA(Pro) + 18 L-Seryl-tRNA(Ser) + 12 L-Threonyl-tRNA(Thr) + L-Tryptophanyl-tRNA(Trp) + 17 L-Valyl-tRNA(Val) + 18 L-Aspartyl-tRNA(Asp) + 13 L-Glutamyl-tRNA(Glu) -> 978 H+ + 978 Phosphate + 489 ADP + 489 GDP + 13 tRNA(Tyr) + 18 tRNA(Ala) + 11 tRNA(Arg) + 13 tRNA(Asn) + tRNA(Cys) + 6 tRNA(Gln) + 22 tRNA(Gly) + 7 tRNA(His) + 14 tRNA(Ile) + 19 tRNA(Leu) + 16 tRNA(Lys) + 4 tRNA(Met) + 13 tRNA(Phe) + 8 tRNA(Pro) + 18 tRNA(Ser) + 12 tRNA(Thr) + tRNA(Trp) + 17 tRNA(Val) + 18 tRNA(Asp) + 13 tRNA (Glu) + PAS_chr4_0776_peptide  (cytoplasm)

18079. r_PAS_chr4_0803_peptide_translation
   1178 H2O + 589 ATP + 589 GTP + 7 L-Tyrosyl-tRNA(Tyr) + 9 L-Alanyl-tRNA(Ala) + 28 L-Arginyl-tRNA(Arg) + 18 L-Asparaginyl-tRNA(Asn) + L-Cysteinyl-tRNA(Cys) + 11 L-Glutaminyl-tRNA(Gln) + 13 Glycyl-tRNA(Gly) + 8 L-Histidyl-tRNA(His) + 14 L-Isoleucyl-tRNA(Ile) + 21 L-Leucyl-tRNA(Leu) + 29 L-Lysine-tRNA (Lys) + 8 L-Methionyl-tRNA (Met) + 21 L-Phenylalanyl-tRNA(Phe) + 15 L-Prolyl-tRNA(Pro) + 13 L-Seryl-tRNA(Ser) + 18 L-Threonyl-tRNA(Thr) + L-Tryptophanyl-tRNA(Trp) + 17 L-Valyl-tRNA(Val) + 14 L-Aspartyl-tRNA(Asp) + 28 L-Glutamyl-tRNA(Glu) -> 1178 H+ + 1178 Phosphate + 589 ADP + 589 GDP + 7 tRNA(Tyr) + 9 tRNA(Ala) + 28 tRNA(Arg) + 18 tRNA(Asn) + tRNA(Cys) + 11 tRNA(Gln) + 13 tRNA(Gly) + 8 tRNA(His) + 14 tRNA(Ile) + 21 tRNA(Leu) + 29 tRNA(Lys) + 8 tRNA(Met) + 21 tRNA(Phe) + 15 tRNA(Pro) + 13 tRNA(Ser) + 18 tRNA(Thr) + tRNA(Trp) + 17 tRNA(Val) + 14 tRNA(Asp) + 28 tRNA (Glu) + PAS_chr4_0803_peptide  (cytoplasm)

18080. r_PAS_chr4_0808_peptide_translation
   1290 H2O + 645 ATP + 645 GTP + 7 L-Tyrosyl-tRNA(Tyr) + 31 L-Alanyl-tRNA(Ala) + 33 L-Arginyl-tRNA(Arg) + 5 L-Asparaginyl-tRNA(Asn) + 2 L-Cysteinyl-tRNA(Cys) + 6 L-Glutaminyl-tRNA(Gln) + 60 Glycyl-tRNA(Gly) + 7 L-Histidyl-tRNA(His) + 17 L-Isoleucyl-tRNA(Ile) + 17 L-Leucyl-tRNA(Leu) + 16 L-Lysine-tRNA (Lys) + 7 L-Methionyl-tRNA (Met) + 11 L-Phenylalanyl-tRNA(Phe) + 18 L-Prolyl-tRNA(Pro) + 15 L-Seryl-tRNA(Ser) + 7 L-Threonyl-tRNA(Thr) + L-Tryptophanyl-tRNA(Trp) + 30 L-Valyl-tRNA(Val) + 12 L-Aspartyl-tRNA(Asp) + 20 L-Glutamyl-tRNA(Glu) -> 1290 H+ + 1290 Phosphate + 645 ADP + 645 GDP + 7 tRNA(Tyr) + 31 tRNA(Ala) + 33 tRNA(Arg) + 5 tRNA(Asn) + 2 tRNA(Cys) + 6 tRNA(Gln) + 60 tRNA(Gly) + 7 tRNA(His) + 17 tRNA(Ile) + 17 tRNA(Leu) + 16 tRNA(Lys) + 7 tRNA(Met) + 11 tRNA(Phe) + 18 tRNA(Pro) + 15 tRNA(Ser) + 7 tRNA(Thr) + tRNA(Trp) + 30 tRNA(Val) + 12 tRNA(Asp) + 20 tRNA (Glu) + PAS_chr4_0808_peptide  (cytoplasm)

18081. r_PAS_chr4_0814_peptide_translation
   574 H2O + 287 ATP + 287 GTP + 7 L-Tyrosyl-tRNA(Tyr) + 18 L-Alanyl-tRNA(Ala) + 4 L-Arginyl-tRNA(Arg) + 8 L-Asparaginyl-tRNA(Asn) + 3 L-Glutaminyl-tRNA(Gln) + 4 Glycyl-tRNA(Gly) + 7 L-Isoleucyl-tRNA(Ile) + 10 L-Leucyl-tRNA(Leu) + 22 L-Lysine-tRNA (Lys) + 3 L-Methionyl-tRNA (Met) + 3 L-Phenylalanyl-tRNA(Phe) + 5 L-Prolyl-tRNA(Pro) + 7 L-Seryl-tRNA(Ser) + 12 L-Threonyl-tRNA(Thr) + 15 L-Valyl-tRNA(Val) + 7 L-Aspartyl-tRNA(Asp) + 8 L-Glutamyl-tRNA(Glu) -> 574 H+ + 574 Phosphate + 287 ADP + 287 GDP + 7 tRNA(Tyr) + 18 tRNA(Ala) + 4 tRNA(Arg) + 8 tRNA(Asn) + 3 tRNA(Gln) + 4 tRNA(Gly) + 7 tRNA(Ile) + 10 tRNA(Leu) + 22 tRNA(Lys) + 3 tRNA(Met) + 3 tRNA(Phe) + 5 tRNA(Pro) + 7 tRNA(Ser) + 12 tRNA(Thr) + 15 tRNA(Val) + 7 tRNA(Asp) + 8 tRNA (Glu) + PAS_chr4_0814_peptide  (cytoplasm)

18082. r_PAS_chr4_0831_peptide_translation
   4762 H2O + 2381 ATP + 2381 GTP + 38 L-Tyrosyl-tRNA(Tyr) + 55 L-Alanyl-tRNA(Ala) + 44 L-Arginyl-tRNA(Arg) + 58 L-Asparaginyl-tRNA(Asn) + 9 L-Cysteinyl-tRNA(Cys) + 50 L-Glutaminyl-tRNA(Gln) + 50 Glycyl-tRNA(Gly) + 31 L-Histidyl-tRNA(His) + 82 L-Isoleucyl-tRNA(Ile) + 127 L-Leucyl-tRNA(Leu) + 90 L-Lysine-tRNA (Lys) + 16 L-Methionyl-tRNA (Met) + 71 L-Phenylalanyl-tRNA(Phe) + 58 L-Prolyl-tRNA(Pro) + 115 L-Seryl-tRNA(Ser) + 77 L-Threonyl-tRNA(Thr) + 12 L-Tryptophanyl-tRNA(Trp) + 73 L-Valyl-tRNA(Val) + 66 L-Aspartyl-tRNA(Asp) + 68 L-Glutamyl-tRNA(Glu) -> 4762 H+ + 4762 Phosphate + 2381 ADP + 2381 GDP + 38 tRNA(Tyr) + 55 tRNA(Ala) + 44 tRNA(Arg) + 58 tRNA(Asn) + 9 tRNA(Cys) + 50 tRNA(Gln) + 50 tRNA(Gly) + 31 tRNA(His) + 82 tRNA(Ile) + 127 tRNA(Leu) + 90 tRNA(Lys) + 16 tRNA(Met) + 71 tRNA(Phe) + 58 tRNA(Pro) + 115 tRNA(Ser) + 77 tRNA(Thr) + 12 tRNA(Trp) + 73 tRNA(Val) + 66 tRNA(Asp) + 68 tRNA (Glu) + PAS_chr4_0831_peptide  (cytoplasm)

18083. r_PAS_chr4_0872_peptide_translation
   646 H2O + 323 ATP + 323 GTP + 2 L-Tyrosyl-tRNA(Tyr) + 6 L-Alanyl-tRNA(Ala) + 21 L-Arginyl-tRNA(Arg) + 6 L-Asparaginyl-tRNA(Asn) + 10 L-Glutaminyl-tRNA(Gln) + 5 Glycyl-tRNA(Gly) + 6 L-Histidyl-tRNA(His) + 10 L-Isoleucyl-tRNA(Ile) + 12 L-Leucyl-tRNA(Leu) + 22 L-Lysine-tRNA (Lys) + 5 L-Methionyl-tRNA (Met) + 2 L-Phenylalanyl-tRNA(Phe) + 4 L-Prolyl-tRNA(Pro) + 12 L-Seryl-tRNA(Ser) + 6 L-Threonyl-tRNA(Thr) + L-Tryptophanyl-tRNA(Trp) + 5 L-Valyl-tRNA(Val) + 11 L-Aspartyl-tRNA(Asp) + 15 L-Glutamyl-tRNA(Glu) -> 646 H+ + 646 Phosphate + 323 ADP + 323 GDP + 2 tRNA(Tyr) + 6 tRNA(Ala) + 21 tRNA(Arg) + 6 tRNA(Asn) + 10 tRNA(Gln) + 5 tRNA(Gly) + 6 tRNA(His) + 10 tRNA(Ile) + 12 tRNA(Leu) + 22 tRNA(Lys) + 5 tRNA(Met) + 2 tRNA(Phe) + 4 tRNA(Pro) + 12 tRNA(Ser) + 6 tRNA(Thr) + tRNA(Trp) + 5 tRNA(Val) + 11 tRNA(Asp) + 15 tRNA (Glu) + PAS_chr4_0872_peptide  (cytoplasm)

18084. r_PAS_chr4_0901_peptide_translation
   1134 H2O + 567 ATP + 567 GTP + 4 L-Tyrosyl-tRNA(Tyr) + 15 L-Alanyl-tRNA(Ala) + 22 L-Arginyl-tRNA(Arg) + 11 L-Asparaginyl-tRNA(Asn) + L-Cysteinyl-tRNA(Cys) + 6 L-Glutaminyl-tRNA(Gln) + 14 Glycyl-tRNA(Gly) + 4 L-Histidyl-tRNA(His) + 16 L-Isoleucyl-tRNA(Ile) + 24 L-Leucyl-tRNA(Leu) + 31 L-Lysine-tRNA (Lys) + 8 L-Methionyl-tRNA (Met) + 14 L-Phenylalanyl-tRNA(Phe) + 8 L-Prolyl-tRNA(Pro) + 26 L-Seryl-tRNA(Ser) + 16 L-Threonyl-tRNA(Thr) + 13 L-Valyl-tRNA(Val) + 22 L-Aspartyl-tRNA(Asp) + 28 L-Glutamyl-tRNA(Glu) -> 1134 H+ + 1134 Phosphate + 567 ADP + 567 GDP + 4 tRNA(Tyr) + 15 tRNA(Ala) + 22 tRNA(Arg) + 11 tRNA(Asn) + tRNA(Cys) + 6 tRNA(Gln) + 14 tRNA(Gly) + 4 tRNA(His) + 16 tRNA(Ile) + 24 tRNA(Leu) + 31 tRNA(Lys) + 8 tRNA(Met) + 14 tRNA(Phe) + 8 tRNA(Pro) + 26 tRNA(Ser) + 16 tRNA(Thr) + 13 tRNA(Val) + 22 tRNA(Asp) + 28 tRNA (Glu) + PAS_chr4_0901_peptide  (cytoplasm)

18085. r_PAS_chr4_0930_peptide_translation
   2974 H2O + 1487 ATP + 1487 GTP + 19 L-Tyrosyl-tRNA(Tyr) + 31 L-Alanyl-tRNA(Ala) + 32 L-Arginyl-tRNA(Arg) + 38 L-Asparaginyl-tRNA(Asn) + 4 L-Cysteinyl-tRNA(Cys) + 34 L-Glutaminyl-tRNA(Gln) + 23 Glycyl-tRNA(Gly) + 15 L-Histidyl-tRNA(His) + 46 L-Isoleucyl-tRNA(Ile) + 73 L-Leucyl-tRNA(Leu) + 72 L-Lysine-tRNA (Lys) + 8 L-Methionyl-tRNA (Met) + 36 L-Phenylalanyl-tRNA(Phe) + 33 L-Prolyl-tRNA(Pro) + 60 L-Seryl-tRNA(Ser) + 39 L-Threonyl-tRNA(Thr) + 5 L-Tryptophanyl-tRNA(Trp) + 47 L-Valyl-tRNA(Val) + 60 L-Aspartyl-tRNA(Asp) + 68 L-Glutamyl-tRNA(Glu) -> 2974 H+ + 2974 Phosphate + 1487 ADP + 1487 GDP + 19 tRNA(Tyr) + 31 tRNA(Ala) + 32 tRNA(Arg) + 38 tRNA(Asn) + 4 tRNA(Cys) + 34 tRNA(Gln) + 23 tRNA(Gly) + 15 tRNA(His) + 46 tRNA(Ile) + 73 tRNA(Leu) + 72 tRNA(Lys) + 8 tRNA(Met) + 36 tRNA(Phe) + 33 tRNA(Pro) + 60 tRNA(Ser) + 39 tRNA(Thr) + 5 tRNA(Trp) + 47 tRNA(Val) + 60 tRNA(Asp) + 68 tRNA (Glu) + PAS_chr4_0930_peptide  (cytoplasm)

18086. r_PAS_chr4_0952_peptide_translation
   946 H2O + 473 ATP + 473 GTP + 5 L-Tyrosyl-tRNA(Tyr) + 18 L-Alanyl-tRNA(Ala) + 14 L-Arginyl-tRNA(Arg) + 18 L-Asparaginyl-tRNA(Asn) + 9 L-Glutaminyl-tRNA(Gln) + 11 Glycyl-tRNA(Gly) + 6 L-Histidyl-tRNA(His) + 9 L-Isoleucyl-tRNA(Ile) + 19 L-Leucyl-tRNA(Leu) + 31 L-Lysine-tRNA (Lys) + 4 L-Methionyl-tRNA (Met) + 10 L-Phenylalanyl-tRNA(Phe) + 10 L-Prolyl-tRNA(Pro) + 20 L-Seryl-tRNA(Ser) + 12 L-Threonyl-tRNA(Thr) + 2 L-Tryptophanyl-tRNA(Trp) + 9 L-Valyl-tRNA(Val) + 6 L-Aspartyl-tRNA(Asp) + 23 L-Glutamyl-tRNA(Glu) -> 946 H+ + 946 Phosphate + 473 ADP + 473 GDP + 5 tRNA(Tyr) + 18 tRNA(Ala) + 14 tRNA(Arg) + 18 tRNA(Asn) + 9 tRNA(Gln) + 11 tRNA(Gly) + 6 tRNA(His) + 9 tRNA(Ile) + 19 tRNA(Leu) + 31 tRNA(Lys) + 4 tRNA(Met) + 10 tRNA(Phe) + 10 tRNA(Pro) + 20 tRNA(Ser) + 12 tRNA(Thr) + 2 tRNA(Trp) + 9 tRNA(Val) + 6 tRNA(Asp) + 23 tRNA (Glu) + PAS_chr4_0952_peptide  (cytoplasm)

18087. r_PAS_chr4_0966_peptide_translation
   2410 H2O + 1205 ATP + 1205 GTP + 17 L-Tyrosyl-tRNA(Tyr) + 39 L-Alanyl-tRNA(Ala) + 34 L-Arginyl-tRNA(Arg) + 39 L-Asparaginyl-tRNA(Asn) + 7 L-Cysteinyl-tRNA(Cys) + 23 L-Glutaminyl-tRNA(Gln) + 25 Glycyl-tRNA(Gly) + 12 L-Histidyl-tRNA(His) + 32 L-Isoleucyl-tRNA(Ile) + 68 L-Leucyl-tRNA(Leu) + 56 L-Lysine-tRNA (Lys) + 9 L-Methionyl-tRNA (Met) + 25 L-Phenylalanyl-tRNA(Phe) + 22 L-Prolyl-tRNA(Pro) + 42 L-Seryl-tRNA(Ser) + 30 L-Threonyl-tRNA(Thr) + L-Tryptophanyl-tRNA(Trp) + 39 L-Valyl-tRNA(Val) + 28 L-Aspartyl-tRNA(Asp) + 54 L-Glutamyl-tRNA(Glu) -> 2410 H+ + 2410 Phosphate + 1205 ADP + 1205 GDP + 17 tRNA(Tyr) + 39 tRNA(Ala) + 34 tRNA(Arg) + 39 tRNA(Asn) + 7 tRNA(Cys) + 23 tRNA(Gln) + 25 tRNA(Gly) + 12 tRNA(His) + 32 tRNA(Ile) + 68 tRNA(Leu) + 56 tRNA(Lys) + 9 tRNA(Met) + 25 tRNA(Phe) + 22 tRNA(Pro) + 42 tRNA(Ser) + 30 tRNA(Thr) + tRNA(Trp) + 39 tRNA(Val) + 28 tRNA(Asp) + 54 tRNA (Glu) + PAS_chr4_0966_peptide  (cytoplasm)